Reactions with no subsystem in Homo sapiens (part 33 of 112)
Subsystem of Male whole body metabolic reconstruction, Harvey. (Digital-Metabolic-Twin-Centre/gpuGEM), a genome-scale metabolic model of Homo sapiens. It holds 29188 reactions and 1280 genes.

- Brain_h2o + Brain_ksii_core2_deg5 => Brain_gal + Brain_ksii_core2_deg6 in the compartment l. Brain_GALASE17ly, encoded by (CTSA and GLB1 and GALNS and NEU1) or (CTSA and GLB1).
- 2 Brain_h2o + Brain_ksii_core2_deg2 => 2 Brain_gal + Brain_ksii_core2_deg3 in the compartment l. Brain_GALASE16ly, encoded by (CTSA and GLB1 and GALNS and NEU1) or (CTSA and GLB1).
- Brain_h2o + Brain_hs_deg1 => Brain_h + Brain_so4 + Brain_hs_deg2 in the compartment l. Brain_HS1ly, encoded by SGSH.
- Brain_h2o + Brain_hs_deg24 => Brain_acgam + Brain_hs_deg25 in the compartment l. Brain_GLCNACASE5ly, encoded by NAGLU.
- 3 Brain_h2o + Brain_hs_deg25 => 2 Brain_gal + Brain_glcur + Brain_xyl_D in the compartment l. Brain_LINKDEG1ly, no gene assigned.
- Brain_h2o + Brain_hs_deg18 => Brain_h + Brain_so4 + Brain_hs_deg19 in the compartment l. Brain_HS4ly, encoded by SGSH.
- Brain_galgluside_hs + Brain_uacgam => Brain_h + Brain_udp + Brain_acglcgalgluside_hs in the Golgi apparatus. Brain_B3GNT51g, encoded by B3GNT5.
- Brain_udpgal + Brain_acglcgalgluside_hs => Brain_h + Brain_udp + Brain_galacglcgalgluside_hs in the Golgi apparatus. Brain_B3GALTg, no gene assigned.
- Brain_galacglcgalgluside_hs + Brain_cmpacna => Brain_h + Brain_cmp + Brain_acngalacglcgalgluside_hs in the Golgi apparatus. Brain_ST3GAL31g, encoded by ST3GAL3 or ST3GAL3 or ST3GAL3 or ST3GAL3 or ST3GAL3 or ST3GAL3 or ST3GAL3 or ST3GAL3 or ST3GAL3 or ST3GAL3 or ST3GAL3.
- Brain_gdpfuc + Brain_acngalacglcgalgluside_hs => Brain_h + Brain_gdp + Brain_fucacngalacglcgalgluside_hs in the Golgi apparatus. Brain_FUT32g, encoded by FUT3.
- Brain_udpgal + Brain_acglcgalgluside_hs => Brain_h + Brain_udp + Brain_gal14acglcgalgluside_hs in the Golgi apparatus. Brain_B3GNT310g, encoded by B3GNT3.
- Brain_uacgam + Brain_gal14acglcgalgluside_hs => Brain_h + Brain_udp + Brain_acglcgal14acglcgalgluside_hs in the Golgi apparatus. Brain_B3GNT11g, encoded by B3GNT2.
- Brain_udpgal + Brain_acglcgal14acglcgalgluside_hs => Brain_h + Brain_udp + Brain_galacglcgal14acglcgalgluside_hs in the Golgi apparatus. Brain_B3GNT312g, encoded by B3GNT3.
- Brain_uacgam + Brain_galacglcgal14acglcgalgluside_hs => Brain_h + Brain_udp + Brain_acglcgalacglcgal14acglcgalgluside_hs in the Golgi apparatus. Brain_GCNTg, encoded by GCNT2.
- Brain_udpgal + Brain_acglcgalacglcgal14acglcgalgluside_hs => Brain_h + Brain_udp + Brain_galacglcgalacglcgal14acglcgalgluside_hs in the Golgi apparatus. Brain_B3GNT314g, encoded by B3GNT3.
- Brain_galacglcgalacglcgal14acglcgalgluside_hs + 2 Brain_gdpfuc => 2 Brain_h + Brain_fucfucgalacglcgalacglcgal14acglcgalgluside_hs + 2 Brain_gdp in the Golgi apparatus. Brain_FUT18g, encoded by FUT1.
- 2 Brain_udpgal + Brain_fucfucgalacglcgalacglcgal14acglcgalgluside_hs => 2 Brain_h + 2 Brain_udp + Brain_galgalfucfucgalacglcgalacglcgal14acglcgalgluside_hs in the Golgi apparatus. Brain_ABO9g, encoded by ABO.
- Brain_gal14acglcgalgluside_hs + Brain_cmpacna => Brain_h + Brain_cmp + Brain_acngal14acglcgalgluside_hs in the Golgi apparatus. Brain_ST3GAL61g, encoded by ST3GAL6.
- Brain_cmpacna + Brain_acngal14acglcgalgluside_hs => Brain_h + Brain_acnacngal14acglcgalgluside_hs + Brain_cmp in the Golgi apparatus. Brain_ST8SIA56g, encoded by ST8SIA5.
- Brain_accoa + Brain_chol <=> Brain_ach + Brain_coa in the nucleus. Brain_CHATn, encoded by CHAT or CHAT or CHAT or CHAT.
- Brain_atp + Brain_creat => Brain_h + Brain_adp + Brain_pcreat in the mitochondrion. Brain_CK, encoded by CKMT1B or CKMT2 or CKMT1A.
- Brain_atp + Brain_amp <=> 2 Brain_adp in the mitochondrion. Brain_ADK1m, encoded by AK4 or AK4 or AK2 or AK2 or AK2 or AK4.
- Brain_amp + Brain_gtp <=> Brain_adp + Brain_gdp in the mitochondrion. Brain_ADK3m, encoded by AK3.
- Brain_atp + Brain_cmp <=> Brain_adp + Brain_cdp in the mitochondrion. Brain_CYTK1m, encoded by CMPK2.
- Brain_atp + Brain_dcyt <=> Brain_h + Brain_adp + Brain_dcmp in the mitochondrion. Brain_DCK1m, no gene assigned.
- Brain_atp + Brain_gdp <=> Brain_adp + Brain_gtp in the mitochondrion. Brain_NDPK1m, encoded by NME4 or NME6.
- Brain_atp + Brain_cdp <=> Brain_adp + Brain_ctp in the mitochondrion. Brain_NDPK3m, encoded by NME4 or NME6.
- Brain_atp + Brain_dudp <=> Brain_adp + Brain_dutp in the mitochondrion. Brain_NDPK6m, encoded by NME4 or NME6.
- Brain_coa + Brain_atp + Brain_succ <=> Brain_adp + Brain_pi + Brain_succoa in the mitochondrion. Brain_SUCOASm, encoded by SUCLG1 and SUCLA2.
- Brain_atp + Brain_dump <=> Brain_adp + Brain_dudp in the mitochondrion. Brain_URIDK2m, encoded by DTYMK.
- Brain_coa + Brain_gtp + Brain_succ <=> Brain_pi + Brain_gdp + Brain_succoa in the mitochondrion. Brain_SUCOAS1m, encoded by SUCLG1 and SUCLG2.
- Brain_h2o + Brain_pail45p_hs <=> Brain_pi + Brain_CE5101 in the mitochondrion. Brain_RE1447M, encoded by OXSM.
- Brain_atp + Brain_CE5101 => Brain_h + Brain_adp + Brain_pail45p_hs in the mitochondrion. Brain_RE2972M, encoded by PI4KA or PI4KB.
- Brain_o2 + Brain_h + Brain_nadph + Brain_25hvitd3 => Brain_h2o + Brain_nadp + Brain_2425dhvitd3 in the mitochondrion. Brain_24_25VITD3Hm, encoded by CYP24A1.
- Brain_h2o + Brain_3hibutcoa => Brain_h + Brain_coa + Brain_3hmp in the mitochondrion. Brain_3HBCOAHLm, no gene assigned.
- Brain_nad + Brain_3hmp <=> Brain_h + Brain_nadh + Brain_2mop in the mitochondrion. Brain_HIBDm, encoded by HIBADH.
- Brain_2mop + Brain_glu_L <=> Brain_akg + Brain_3aib in the mitochondrion. Brain_3AIBTm, encoded by ABAT or ABAT.
- Brain_akg + Brain_4abut <=> Brain_glu_L + Brain_sucsal in the mitochondrion. Brain_ABTArm, encoded by ABAT or ABAT.
- Brain_akg + Brain_ala_B <=> Brain_glu_L + Brain_msa in the mitochondrion. Brain_APAT2rm, encoded by ABAT or ABAT.
- Brain_akg + Brain_asp_L <=> Brain_glu_L + Brain_oaa in the mitochondrion. Brain_ASPTAm, encoded by GOT2.
- Brain_glu_L + Brain_atp => Brain_adp + Brain_glu5p in the mitochondrion. Brain_GLU5Km, encoded by ALDH18A1.
- Brain_h + Brain_nadph + Brain_glu5p => Brain_nadp + Brain_pi + Brain_glu5sa in the mitochondrion. Brain_G5SDym, encoded by ALDH18A1.
- Brain_glu5sa <=> Brain_h2o + Brain_h + Brain_1pyr5c in the mitochondrion. Brain_G5SADrm, no gene assigned.
- 2 Brain_h + Brain_nadph + Brain_1pyr5c => Brain_nadp + Brain_pro_L in the mitochondrion. Brain_P5CRm, encoded by PYCR1 or PYCR1.
- Brain_h2o + Brain_nadp + Brain_glu_L <=> Brain_h + Brain_nadph + Brain_akg + Brain_nh4 in the mitochondrion. Brain_GLUDym, encoded by GLUD2 or GLUD1.
- Brain_akg + Brain_nad + Brain_coa => Brain_nadh + Brain_co2 + Brain_succoa in the mitochondrion. Brain_AKGDm, encoded by (OGDH and DLD and PDHX and DLST) or (OGDH and DLD and PDHX and DLST).
- Brain_h + Brain_gly + Brain_lpam <=> Brain_co2 + Brain_alpam in the mitochondrion. Brain_GCC2am, encoded by AMT and DLD and GLDC and GCSH.
- Brain_thf + Brain_alpam => Brain_nh4 + Brain_mlthf + Brain_dhlam in the mitochondrion. Brain_GCC2bim, encoded by AMT and DLD and GLDC and GCSH.
- Brain_nad + Brain_dhlam <=> Brain_h + Brain_nadh + Brain_lpam in the mitochondrion. Brain_GCC2cm, encoded by AMT and DLD and GLDC and GCSH.
- Brain_h + Brain_nadh + Brain_34hpp => Brain_nad + Brain_34hpl in the mitochondrion. Brain_34HPLFM, no gene assigned.
- Brain_34hpl => Brain_h2o + Brain_T4hcinnm in the mitochondrion. Brain_T4HCINNMFM, no gene assigned.
- Brain_coa + Brain_atp + Brain_T4hcinnm => Brain_coucoa + Brain_amp + Brain_ppi in the mitochondrion. Brain_COUCOAFm, no gene assigned.
- Brain_h2o + Brain_amp => Brain_pi + Brain_adn in the mitochondrion. Brain_r0047, encoded by NT5C2 or NT5C1A or NT5C3A or NT5C or NT5E or NT5C1B or NT5M or NT5C1B-RDH14.
- Brain_atp + Brain_adn => Brain_h + Brain_adp + Brain_amp in the mitochondrion. Brain_ADNK1m, no gene assigned.
- Brain_o2 + Brain_h + Brain_nadh + Brain_3dphb => Brain_h2o + Brain_nad + Brain_3dpdhb in the mitochondrion. Brain_3DPHBH1, no gene assigned.
- Brain_3dpdhb + Brain_amet => Brain_h + Brain_ahcys + Brain_3dpdhb_me in the mitochondrion. Brain_DHDPBMTm, encoded by COQ3.
- Brain_h + Brain_3dpdhb_me => Brain_co2 + Brain_2dp6mep in the mitochondrion. Brain_DPHMBDCm, no gene assigned.
- Brain_o2 + Brain_2dp6mep => Brain_h2o + Brain_2dp6mobq in the mitochondrion. Brain_COQ6m, encoded by COQ6 or COQ6.
- Brain_amet + Brain_2dp6mobq => Brain_h + Brain_ahcys + Brain_2dp6mobq_me in the mitochondrion. Brain_COQ5m, no gene assigned.
- Brain_o2 + Brain_h + Brain_nadph + Brain_2dp6mobq_me => Brain_h2o + Brain_nadp + Brain_2dpmhobq in the mitochondrion. Brain_COQ7m, encoded by COQ7.
- Brain_amet + Brain_2dpmhobq => Brain_h + Brain_ahcys + Brain_q10 in the mitochondrion. Brain_COQ3m, encoded by COQ3.
- Brain_o2 + Brain_h + Brain_nadph + Brain_3dphb => Brain_h2o + Brain_nadp + Brain_3dpdhb in the mitochondrion. Brain_3DPHBH2, no gene assigned.
- Brain_h2o + Brain_nad + Brain_coa + Brain_coucoa => Brain_h + Brain_nadh + Brain_4hbzcoa + Brain_accoa in the mitochondrion. Brain_4HBZCOAFm, no gene assigned.
- Brain_h2o + Brain_4hbzcoa => Brain_h + Brain_coa + Brain_4hbz in the mitochondrion. Brain_4HBZFm, no gene assigned.
- Brain_4hbz + Brain_decdp => Brain_3dphb + Brain_ppi in the mitochondrion. Brain_HBZOPT10m, encoded by COQ2.
- Brain_h2o + Brain_ppi => Brain_h + 2 Brain_pi in the mitochondrion. Brain_PPAm, encoded by PPA2 or PPA2 or PPA2 or PPA2.
- Brain_h + Brain_gly + Brain_succoa => Brain_coa + Brain_co2 + Brain_5aop in the mitochondrion. Brain_ALASm, encoded by ALAS2 or GCAT or ALAS1 or ALAS1.
- Brain_h + Brain_HC01496 <=> Brain_co2 + Brain_5aop in the mitochondrion. Brain_r0517, encoded by ALAS1 or ALAS2.
- Brain_h + Brain_gly + Brain_lpro <=> Brain_co2 + Brain_alpro in the mitochondrion. Brain_GCCam, encoded by AMT and DLD and GLDC and GCSH.
- Brain_thf + Brain_alpro => Brain_nh4 + Brain_mlthf + Brain_dhlpro in the mitochondrion. Brain_GCCbim, encoded by AMT and DLD and GLDC and GCSH.
- Brain_nad + Brain_dhlpro <=> Brain_h + Brain_nadh + Brain_lpro in the mitochondrion. Brain_GCCcm, encoded by AMT and DLD and GLDC and GCSH.
- Brain_h + Brain_arg_L => Brain_co2 + Brain_agm in the mitochondrion. Brain_ARGDCm, encoded by AZIN2.
- Brain_h2o + Brain_agm => Brain_ptrc + Brain_urea in the mitochondrion. Brain_AGMTm, encoded by AGMAT.
- Brain_h2o + Brain_co2 => Brain_h + Brain_hco3 in the mitochondrion. Brain_H2CO3Dm, encoded by CA5A or CA5B.
- Brain_h + Brain_atp + Brain_btn => Brain_ppi + Brain_btamp in the mitochondrion. Brain_BACCLm, encoded by HLCS.
- Brain_apoC_Lys + Brain_btamp => Brain_h + Brain_amp + Brain_apoC_Lys_btn in the mitochondrion. Brain_BTNPLm, encoded by HLCS.
- Brain_h2o + Brain_apoC_Lys_btn => Brain_apoC + Brain_biocyt in the mitochondrion. Brain_APOC_LYS_BTNPm, no gene assigned.
- Brain_apoC + Brain_lys_L => Brain_h2o + Brain_h + Brain_apoC_Lys in the mitochondrion. Brain_APOCFm, no gene assigned.
- Brain_h2o + Brain_asn_L => Brain_asp_L + Brain_nh4 in the mitochondrion. Brain_ASNNm, encoded by ASRGL1.
- Brain_asp_L + Brain_accoa => Brain_h + Brain_coa + Brain_Nacasp in the mitochondrion. Brain_ASPNATm, no gene assigned.
- Brain_nad + Brain_2oxoadp + Brain_coa => Brain_nadh + Brain_co2 + Brain_glutcoa in the mitochondrion. Brain_2OXOADOXm, encoded by (OGDH and DLD and PDHX and DLST) or (OGDH and DLD and PDHX and DLST).
- Brain_nadp + Brain_icit <=> Brain_nadph + Brain_akg + Brain_co2 in the mitochondrion. Brain_ICDHyrm, encoded by IDH2.
- Brain_h2o + Brain_nad + Brain_glu_L <=> Brain_h + Brain_akg + Brain_nadh + Brain_nh4 in the mitochondrion. Brain_GLUDxm, encoded by GLUD2 or GLUD1.
- Brain_akg + Brain_ile_L <=> Brain_glu_L + Brain_3mop in the mitochondrion. Brain_ILETAm, encoded by BCAT2.
- Brain_nad + Brain_coa + Brain_3mop => Brain_nadh + Brain_co2 + Brain_2mbcoa in the mitochondrion. Brain_OIVD3m, encoded by (DBT) and (BCKDHB and BCKDHA) and (DLD) or (DBT) and (DLD) and (BCKDHB and BCKDHA).
- Brain_2mbcoa + Brain_fad => Brain_2mb2coa + Brain_fadh2 in the mitochondrion. Brain_ACOAD10m, encoded by ACADSB or ACADM.
- Brain_h2o + Brain_2mb2coa <=> Brain_3hmbcoa in the mitochondrion. Brain_ECOAH9m, encoded by ECHS1 or (HADHA and HADHB).
- Brain_nad + Brain_3hmbcoa <=> Brain_h + Brain_nadh + Brain_2maacoa in the mitochondrion. Brain_HACD9m, encoded by HSD17B10 or EHHADH or HADH.
- Brain_coa + Brain_2maacoa <=> Brain_accoa + Brain_ppcoa in the mitochondrion. Brain_ACACT10m, encoded by ACAT1 or HADHB or ACAA2.
- Brain_accoa + Brain_atp + Brain_hco3 => Brain_h + Brain_adp + Brain_pi + Brain_malcoa in the mitochondrion. Brain_ACCOACm, encoded by ACACB.
- Brain_nad + Brain_bhb <=> Brain_h + Brain_nadh + Brain_acac in the mitochondrion. Brain_BDHm, encoded by BDH1 or BDH1 or BDH1.
- Brain_acac + Brain_succoa => Brain_aacoa + Brain_succ in the mitochondrion. Brain_OCOAT1m, encoded by OXCT1 or OXCT2.
- Brain_h + Brain_nadh + Brain_aacoa <=> Brain_nad + Brain_3hbcoa in the mitochondrion. Brain_HACD1m, encoded by (HSD17B10) or (HADH) or (HADHA and HADHB).
- Brain_3hbcoa <=> Brain_h2o + Brain_b2coa in the mitochondrion. Brain_ECOAH1m, encoded by AUH or (HADHA and HADHB) or ECHS1.
- Brain_h2o + Brain_biocyt => Brain_lys_L + Brain_btn in the mitochondrion. Brain_BTNDm, encoded by BTD.
- Brain_h2o + Brain_accoa + Brain_oaa => Brain_h + Brain_coa + Brain_cit in the mitochondrion. Brain_CSm, encoded by CS or CS.
- Brain_cit <=> Brain_icit in the mitochondrion. Brain_ACONTm, encoded by ACO2 or ACO1.
- Brain_nad + Brain_icit => Brain_akg + Brain_nadh + Brain_co2 in the mitochondrion. Brain_ICDHxm, encoded by (IDH3G and IDH3B and IDH3A) or (IDH3B and IDH3G and IDH3A) or (IDH3B and IDH3G and IDH3A) or (IDH3B and IDH3G and IDH3A) or (IDH3G and IDH3A and IDH3B) or (IDH3G and IDH3A and IDH3B).
- Brain_akg + Brain_leu_L <=> Brain_glu_L + Brain_4mop in the mitochondrion. Brain_LEUTAm, encoded by BCAT2.
- Brain_nad + Brain_coa + Brain_4mop => Brain_nadh + Brain_co2 + Brain_ivcoa in the mitochondrion. Brain_OIVD1m, encoded by (DBT) and (BCKDHB and BCKDHA) and (DLD) or (DBT) and (DLD) and (BCKDHB and BCKDHA).
- Brain_nad + Brain_coa + Brain_2obut <=> Brain_nadh + Brain_co2 + Brain_ppcoa in the mitochondrion. Brain_r1154, encoded by BCKDHA and BCKDHB and DLD and DBT.
- Brain_nadh + Brain_co2 + Brain_nh4 + Brain_mlthf => Brain_nad + Brain_gly + Brain_thf in the mitochondrion. Brain_r0295, encoded by AMT.
- Brain_thf + Brain_ser_L <=> Brain_h2o + Brain_gly + Brain_mlthf in the mitochondrion. Brain_GHMT2rm, encoded by SHMT2 or SHMT1.
- Brain_gly + Brain_succoa <=> Brain_coa + Brain_HC01496 in the mitochondrion. Brain_r0196, encoded by ALAS1 or ALAS2.
- Brain_coa + Brain_atp + Brain_ac => Brain_accoa + Brain_amp + Brain_ppi in the mitochondrion. Brain_ACSm, encoded by ACSS1.
- Brain_h2o + Brain_accoa + Brain_aacoa => Brain_h + Brain_coa + Brain_hmgcoa in the mitochondrion. Brain_HMGCOASim, encoded by HMGCS2.
- Brain_coa + Brain_atp + Brain_but => Brain_amp + Brain_ppi + Brain_btcoa in the mitochondrion. Brain_FACOAL40im, encoded by ACSM1.
- Brain_fad + Brain_btcoa => Brain_b2coa + Brain_fadh2 in the mitochondrion. Brain_ACOAD1fm, encoded by ACAD10 or ACADSB or ACADS or ACADM or ACAD11 or ACAD8 or ACAD9.
- Brain_fad + Brain_succ <=> Brain_fadh2 + Brain_fum in the mitochondrion. Brain_SUCD1m, encoded by SDHA and SDHD and SDHC and SDHB.
- Brain_fadh2 + Brain_q10 => Brain_fad + Brain_q10h2 in the mitochondrion. Brain_FADH2ETC, encoded by (ETFDH and ETFB and ETFA) or (ETFB and ETFA).
- Brain_fad + Brain_ivcoa => Brain_fadh2 + Brain_3mb2coa in the mitochondrion. Brain_ACOAD8m, encoded by IVD.
- Brain_atp + Brain_hco3 + Brain_3mb2coa => Brain_h + Brain_adp + Brain_pi + Brain_3mgcoa in the mitochondrion. Brain_MCCCrm, encoded by MCCC1 and MCCC2.
- Brain_h2o + Brain_3mgcoa <=> Brain_hmgcoa in the mitochondrion. Brain_MGCHrm, encoded by AUH.
- Brain_hmgcoa => Brain_accoa + Brain_acac in the mitochondrion. Brain_HMGLm, encoded by HMGCL or HMGCLL1.
- Brain_h2o + Brain_accoa => Brain_h + Brain_coa + Brain_ac in the mitochondrion. Brain_r0062, encoded by ACOT12.
- 3 Brain_h2o + 3 Brain_nad + 3 Brain_coa + 3 Brain_fad + Brain_occoa => 3 Brain_h + 3 Brain_nadh + 4 Brain_accoa + 3 Brain_fadh2 in the mitochondrion. Brain_FAOXC80, encoded by ACADS or ACADM.
- Brain_accoa + Brain_met_L <=> Brain_h + Brain_coa + Brain_C02712 in the mitochondrion. Brain_RE2030M, encoded by NAGS.
- Brain_nad + Brain_coa + Brain_msa => Brain_nadh + Brain_co2 + Brain_accoa in the mitochondrion. Brain_MMSAD3m, encoded by ALDH6A1.
- Brain_nad + Brain_lac_L <=> Brain_h + Brain_nadh + Brain_pyr in the mitochondrion. Brain_LDH_Lm, encoded by LDHA or LDHB or LDHD.
- Brain_h + Brain_pa_hs + Brain_ctp => Brain_ppi + Brain_cdpdag_hs in the mitochondrion. Brain_CDSm, encoded by CDS1 or CDS2.
- Brain_h + Brain_glutcoa + Brain_fad => Brain_co2 + Brain_b2coa + Brain_fadh2 in the mitochondrion. Brain_GLUTCOADHm, encoded by GCDH or GCDH.
- Brain_h + Brain_malcoa => Brain_co2 + Brain_accoa in the mitochondrion. Brain_MCDm, encoded by MLYCD.
- Brain_nad + Brain_mal_L <=> Brain_h + Brain_nadh + Brain_oaa in the mitochondrion. Brain_MDHm, encoded by MDH2 or MDH1.
- Brain_h + Brain_mmcoa_S => Brain_co2 + Brain_ppcoa in the mitochondrion. Brain_MMCDm, encoded by MLYCD.
- Brain_h2o + Brain_ppcoa => Brain_h + Brain_coa + Brain_ppa in the mitochondrion. Brain_RE2649M, encoded by ACOT2 or ACOT7.
- Brain_nad + Brain_coa + Brain_2mop => Brain_h + Brain_nadh + Brain_mmcoa_R in the mitochondrion. Brain_MMTSADm, no gene assigned.
- Brain_h2o + Brain_methf <=> Brain_10fthf + Brain_h in the mitochondrion. Brain_MTHFCm, encoded by MTHFD1L or MTHFD2.
- Brain_h + Brain_ps_hs => Brain_co2 + Brain_pe_hs in the mitochondrion. Brain_PSDm_hs, encoded by PISD.
- 2 Brain_h + 2 Brain_o2s => Brain_o2 + Brain_h2o2 in the mitochondrion. Brain_SPODMm, encoded by SOD2.
- 2 Brain_h2o2 => 2 Brain_h2o + Brain_o2 in the mitochondrion. Brain_CATm, encoded by CAT.
- Brain_h2o + Brain_dutp => Brain_h + Brain_ppi + Brain_dump in the mitochondrion. Brain_DUTPDPm, encoded by DUT or ITPA.
- Brain_nad + 2 Brain_gthrd <=> Brain_h + Brain_nadh + Brain_gthox in the mitochondrion. Brain_r0022, encoded by GSR.
- Brain_h2o + Brain_nad + Brain_glu5sa <=> 2 Brain_h + Brain_nadh + Brain_glu_L in the mitochondrion. Brain_r0074, encoded by ALDH4A1.
- Brain_akg + Brain_orn <=> Brain_glu_L + Brain_glu5sa in the mitochondrion. Brain_ORNTArm, encoded by OAT.
- Brain_akg + Brain_phe_L <=> Brain_glu_L + Brain_phpyr in the mitochondrion. Brain_PHETA1m, encoded by TAT or GOT2.
- Brain_akg + Brain_tyr_L <=> Brain_34hpp + Brain_glu_L in the mitochondrion. Brain_TYRTAm, encoded by TAT or GOT2.
- Brain_akg + Brain_val_L <=> Brain_glu_L + Brain_3mob in the mitochondrion. Brain_VALTAm, encoded by BCAT2.
- Brain_nad + Brain_coa + Brain_3mob => Brain_nadh + Brain_co2 + Brain_ibcoa in the mitochondrion. Brain_OIVD2m, encoded by (DBT) and (BCKDHB and BCKDHA) and (DLD) or (DBT) and (DLD) and (BCKDHB and BCKDHA).
- Brain_ibcoa + Brain_q10 => Brain_2mp2coa + Brain_q10h2 in the mitochondrion. Brain_r0560, encoded by ACADS.
- Brain_h2o + Brain_2mp2coa <=> Brain_3hibutcoa in the mitochondrion. Brain_ECOAH12m, encoded by ECHS1 or (HADHA and HADHB).
- Brain_h2o + Brain_2mp2coa => Brain_HC01223 in the mitochondrion. Brain_r0669, encoded by HADHA and EHHADH and ECHS1.
- Brain_h2o + Brain_HC01223 => Brain_h + Brain_coa + Brain_3hmp in the mitochondrion. Brain_r0779, encoded by HIBCH.
- Brain_nad + Brain_coa + Brain_pyr => Brain_nadh + Brain_co2 + Brain_accoa in the mitochondrion. Brain_PDHm, encoded by (DLD and PDHX) and (PDHA2 and PDHB) and (DLAT) or (DLD and PDHX) and (PDHA1 and PDHB) and (DLAT).
- Brain_h2o + Brain_nad + Brain_sucsal <=> 2 Brain_h + Brain_nadh + Brain_succ in the mitochondrion. Brain_r0178, encoded by ALDH5A1.
- Brain_nadp + Brain_pmtcoa <=> Brain_h + Brain_nadph + Brain_hdd2coa in the mitochondrion. Brain_r0309, encoded by PECR or MECR.
- Brain_h + Brain_atp + Brain_ppa => Brain_ppi + Brain_HC01668 in the mitochondrion. Brain_r0319, encoded by ACSS3 or ACSS2 or ACSS1.
- Brain_coa + Brain_HC01668 => Brain_h + Brain_ppcoa + Brain_amp in the mitochondrion. Brain_r0221, encoded by ACSS3 or ACSS2 or ACSS1.
- Brain_h + Brain_pyr + Brain_lpam => Brain_co2 + Brain_HC00682 in the mitochondrion. Brain_r0383, encoded by (PDHA1 and PDHB) or PDHA2.
- Brain_coa + Brain_HC00682 => Brain_accoa + Brain_dhlam in the mitochondrion. Brain_r0555, encoded by DLAT.
- Brain_nad + Brain_icit <=> Brain_h + Brain_nadh + Brain_HC01434 in the mitochondrion. Brain_r0425, encoded by (IDH3G and IDH3B and IDH3A) or IDH1 or IDH2.
- Brain_h + Brain_atp + Brain_pan4p => Brain_ppi + Brain_dpcoa in the mitochondrion. Brain_r0590, encoded by COASY.
- Brain_atp + Brain_dpcoa => Brain_h + Brain_coa + Brain_adp in the mitochondrion. Brain_r0033, encoded by COASY.
- Brain_3mb2coa + Brain_gly <=> Brain_h + Brain_coa + Brain_CE2026 in the mitochondrion. Brain_RE2111M, encoded by GLYAT.
- Brain_ivcoa + Brain_gly <=> Brain_h + Brain_coa + Brain_CE4968 in the mitochondrion. Brain_RE2427M, encoded by GLYAT.
- Brain_2mbcoa + Brain_gly <=> Brain_h + Brain_coa + Brain_CE4970 in the mitochondrion. Brain_RE2428M, encoded by GLYAT.
- Brain_h2o + Brain_nad + Brain_coa + Brain_fad + Brain_occoa => Brain_h + Brain_nadh + Brain_accoa + Brain_fadh2 + Brain_hxcoa in the mitochondrion. Brain_FAOXC8C6m, encoded by ACADM and ECHS1 and HADH and ACAA2.
- Brain_nadp + Brain_occoa <=> Brain_h + Brain_nadph + Brain_HC01415 in the mitochondrion. Brain_r0633, encoded by PECR or MECR.
- Brain_h2o + Brain_nad + Brain_3mox4hpac <=> 2 Brain_h + Brain_nadh + Brain_homoval in the mitochondrion. Brain_r0754, encoded by ALDH3B1 or ALDH3A1 or ALDH3B2 or ALDH1A3.
- Brain_h2o + Brain_nad + Brain_3m4hpga <=> 2 Brain_h + Brain_nadh + Brain_3mox4hoxm in the mitochondrion. Brain_r0756, encoded by ALDH3B1 or ALDH3A1 or ALDH3B2 or ALDH1A3.
- Brain_h2o + Brain_nadp + Brain_CE4872 <=> 2 Brain_h + Brain_nadph + Brain_thcholstoic in the mitochondrion. Brain_RE2626M, encoded by CYP27A1.
- 2 Brain_h + Brain_nadh + Brain_thcholstoic => Brain_h2o + Brain_nad + Brain_CE4872 in the mitochondrion. Brain_RE3346M, encoded by ALDH2 or ALDH1B1 or ALDH7A1.
- Brain_h2o + Brain_fum <=> Brain_mal_L in the mitochondrion. Brain_FUMm, encoded by FH.
- Brain_nadp + Brain_mal_L => Brain_nadph + Brain_co2 + Brain_pyr in the mitochondrion. Brain_ME2m, encoded by ME2 or ME3.
- Brain_nadp + Brain_mlthf <=> Brain_nadph + Brain_methf in the mitochondrion. Brain_MTHFDm, encoded by MTHFD1L or MTHFD2 or MTHFD1.
- 2 Brain_h + Brain_nadph + Brain_malcoa <=> Brain_h2o + Brain_nadp + Brain_M03168 in the mitochondrion. Brain_HMR_9803, no gene assigned.
- Brain_nadp + Brain_3hpcoa <=> Brain_h + Brain_nadph + Brain_M03168 in the mitochondrion. Brain_HMR_9804, encoded by HSD17B14 or HSD3B7 or DHRS2 or HTATIP2 or HSD17B8 or RDH10 or MDH1B or RDH12 or CBR4 or CTBP1 or RDH13 or BDH2 or HSD11B1L or SDR9C7 or SDR16C5 or HSD11B2 or SDR42E2 or SDR42E1 or WWOX or AKR1C1 or AKR1C8 or ADH5 or AKR1B10 or HSD17B11 or AKR1C4 or HSD17B8 or HSD17B8 or AKR1B15 or HSD17B8 or HSD17B8 or HSD17B8 or RDH14.
- 2 Brain_h + Brain_crn + Brain_M00129 <=> Brain_coa + Brain_ttdcrn in the mitochondrion. Brain_HMR_2613, encoded by CRAT or CPT2.
- 6 Brain_h2o + 6 Brain_nad + 6 Brain_coa + 5 Brain_fad + Brain_M00129 => 6 Brain_h + 6 Brain_nadh + 7 Brain_accoa + 5 Brain_fadh2 in the mitochondrion. Brain_HMR_3398, encoded by ACAA1 or HSD17B10 or ACADVL or HADHA or ACADL or ACADM or ECHS1 or HADHB or HADH or ACAA2 or ACAD9.
- Brain_h + Brain_glutcoa + Brain_q10 => Brain_co2 + Brain_b2coa + Brain_q10h2 in the mitochondrion. Brain_r0541, encoded by GCDH.
- Brain_o2 + Brain_h + Brain_nadph + Brain_chsterol => Brain_h2o + Brain_nadp + Brain_xol27oh in the mitochondrion. Brain_P45027A1m, encoded by CYP27A1.
- Brain_h2o + Brain_gln_L => Brain_glu_L + Brain_nh4 in the mitochondrion. Brain_GLUNm, encoded by GLS or GLS2 or GLS2.
- Brain_h2o + Brain_lgt_S => Brain_h + Brain_lac_D + Brain_gthrd in the mitochondrion. Brain_GLYOXm, encoded by HAGH.
- Brain_h2o2 + 2 Brain_gthrd => 2 Brain_h2o + Brain_gthox in the mitochondrion. Brain_GTHPm, encoded by PRDX3 or PRDX3 or GPX4 or GPX1.
- Brain_h2o + Brain_nadp + Brain_sucsal => 2 Brain_h + Brain_nadph + Brain_succ in the mitochondrion. Brain_r0179, no gene assigned.
- Brain_o2 + Brain_h + Brain_nadph + Brain_CE1292 => Brain_h2o + Brain_nadp + Brain_CE3038 in the mitochondrion. Brain_RE1828M, no gene assigned.
- Brain_nadp + Brain_CE3038 <=> Brain_h + Brain_nadph + Brain_CE2345 in the mitochondrion. Brain_RE1829M, no gene assigned.
- 2 Brain_o2 + Brain_h + 2 Brain_nadph + Brain_xoltri27 => 3 Brain_h2o + 2 Brain_nadp + Brain_CE3038 in the mitochondrion. Brain_RE2632M, encoded by CYP27A1.
- Brain_cit <=> Brain_h2o + Brain_HC00342 in the mitochondrion. Brain_r0317, encoded by ACO2 or ACO1.
- Brain_h2o + Brain_3hpcoa => Brain_h + Brain_coa + Brain_3hpp in the mitochondrion. Brain_r0596, encoded by HIBCH.
- Brain_nad + Brain_3hpp => Brain_h + Brain_nadh + Brain_msa in the mitochondrion. Brain_r0365, no gene assigned.
- Brain_nadp + Brain_xol27oh <=> Brain_h + Brain_nadph + Brain_CE1298 in the mitochondrion. Brain_RE1827M, encoded by CYP27A1.
- Brain_h2o + Brain_nadp + Brain_CE1298 <=> 2 Brain_h + Brain_nadph + Brain_CE1292 in the mitochondrion. Brain_RE1830M, encoded by CYP27A1.
- Brain_o2 + Brain_h + Brain_nadph + Brain_xol27oh => Brain_h2o + Brain_nadp + Brain_xoltri27 in the mitochondrion. Brain_HMR_1798, encoded by CYP2E1 or CYP27A1.
- Brain_h2o + Brain_nadp + Brain_3mox4hpac => 2 Brain_h + Brain_nadph + Brain_homoval in the mitochondrion. Brain_r0755, encoded by ALDH3B1 or ALDH3A1 or ALDH3B2 or ALDH1A3.
- Brain_h2o + Brain_nadp + Brain_3m4hpga => 2 Brain_h + Brain_nadph + Brain_3mox4hoxm in the mitochondrion. Brain_r0757, encoded by ALDH3B1 or ALDH3A1 or ALDH3B2 or ALDH1A3.
- Brain_h2o + Brain_pgp_hs => Brain_pi + Brain_pglyc_hs in the mitochondrion. Brain_PGPP_hsc, no gene assigned.
- Brain_h2o + Brain_td2glutrcoa => Brain_3hglutcoa in the mitochondrion. Brain_3HGLUTCOAm, no gene assigned.
- Brain_h2o + Brain_3hglutcoa => Brain_h + Brain_coa + Brain_3ohglutac in the mitochondrion. Brain_3OHGLUTACm, no gene assigned.
- Brain_nad + Brain_coa + Brain_2mop => Brain_nadh + Brain_co2 + Brain_ppcoa in the mitochondrion. Brain_MMSAD1m, encoded by ALDH6A1.
- Brain_coa + Brain_M02637 <=> Brain_crn + Brain_lnlncacoa in the mitochondrion. Brain_HMR_2713, encoded by CRAT or CPT2.
- 8 Brain_h2o + 8 Brain_nad + 8 Brain_coa + 5 Brain_fad + Brain_lnlncacoa => 8 Brain_h + 8 Brain_nadh + 9 Brain_accoa + 5 Brain_fadh2 in the mitochondrion. Brain_HMR_3426, encoded by ACAA1 or HSD17B10 or ACADVL or HADHA or ACADL or ACADM or ECHS1 or HADHB or HADH or ACAA2 or ACAD9.
- Brain_nadp + Brain_icit => Brain_h + Brain_nadph + Brain_HC01434 in the mitochondrion. Brain_r0423, encoded by IDH1 or IDH2.
- Brain_q10 + Brain_succ => Brain_q10h2 + Brain_fum in the mitochondrion. Brain_r0509, encoded by SDHA and SDHB and SDHC and SDHD.
- Brain_pyr + Brain_atp + Brain_hco3 => Brain_h + Brain_adp + Brain_pi + Brain_oaa in the mitochondrion. Brain_PCm, encoded by PC or PC.
- Brain_nad + Brain_glyc3p => Brain_h + Brain_nadh + Brain_dhap in the mitochondrion. Brain_r0202m, no gene assigned.
- 3 Brain_o2 + 2 Brain_pppg9 => 6 Brain_h2o + 2 Brain_ppp9 in the mitochondrion. Brain_PPPGOm, encoded by PPOX.
- Brain_fe2 + Brain_ppp9 => 2 Brain_h + Brain_pheme in the mitochondrion. Brain_FCLTm, encoded by FECH or FECH.
- Brain_o2 + Brain_akg + Brain_pro_L => Brain_co2 + Brain_succ + Brain_4hpro_LT in the mitochondrion. Brain_HMR_4777, encoded by P4HA2 or P4HA1 or P4HA3.
- Brain_mmcoa_R <=> Brain_mmcoa_S in the mitochondrion. Brain_MMEm, encoded by MCEE.
- Brain_mmcoa_R <=> Brain_succoa in the mitochondrion. Brain_MMMm, encoded by MMUT.
- Brain_fad + Brain_pro_L => Brain_h + Brain_fadh2 + Brain_1pyr5c in the mitochondrion. Brain_PROD2m, encoded by PRODH.
- Brain_fad + Brain_sarcs + Brain_thf => Brain_fadh2 + Brain_gly + Brain_mlthf in the mitochondrion. Brain_SARDHm, encoded by SARDH.
- Brain_glutcoa + Brain_fad => Brain_fadh2 + Brain_td2glutrcoa in the mitochondrion. Brain_TD2GLTRCOAm, no gene assigned.
- Brain_fad + Brain_pmtcoa => Brain_fadh2 + Brain_hdd2coa in the mitochondrion. Brain_HMR_3121, encoded by ACADVL or ACADL or ACADM or ACAD9.
- Brain_fad + Brain_occoa => Brain_fadh2 + Brain_HC01415 in the mitochondrion. Brain_HMR_3149, encoded by ACADM or ACAD9.
- Brain_atp + Brain_for + Brain_thf => Brain_10fthf + Brain_adp + Brain_pi in the mitochondrion. Brain_FTHFLm, encoded by MTHFD1L or MTHFD1.
- Brain_ivcoa + Brain_q10 => Brain_3mb2coa + Brain_q10h2 in the mitochondrion. Brain_r0655, encoded by ACADM or IVD.
- Brain_icit => Brain_h2o + Brain_HC00342 in the mitochondrion. Brain_r0426, encoded by ACO2 or ACO1.
- Brain_h2o + Brain_cspg_a => Brain_Ser_Gly_Ala_X_Gly + Brain_cs_a in the compartment l. Brain_CSAPASEly, no gene assigned.
- 2 Brain_h2o + Brain_cs_a => Brain_h + Brain_acgal + Brain_so4 + Brain_cs_a_deg2 in the compartment l. Brain_NACHEXA1ly, encoded by HEXA or (HEXA and HEXB).
- Brain_h2o + Brain_cspg_b => Brain_Ser_Gly_Ala_X_Gly + Brain_cs_b in the compartment l. Brain_CSBPASEly, no gene assigned.
- Brain_h2o + Brain_cspg_e => Brain_Ser_Gly_Ala_X_Gly + Brain_cs_e in the compartment l. Brain_CSEPASEly, no gene assigned.
- Brain_atp + Brain_cytd => Brain_h + Brain_adp + Brain_cmp in the mitochondrion. Brain_CYTDK2m, no gene assigned.
- Brain_paps + Brain_galside_hs => Brain_h + Brain_pap + Brain_sgalside_hs in the Golgi apparatus. Brain_GAL3ST11, encoded by GAL3ST1.
- Brain_udpacgal + Brain_Ser_Thr => Brain_h + Brain_udp + Brain_Tn_antigen in the Golgi apparatus. Brain_GALNTg, encoded by GALNT8 or GALNT12 or GALNT1 or GALNT9 or GALNT4 or GALNT10 or GALNT13 or GALNT6 or GALNT15 or GALNT5 or GALNT10 or GALNT2 or GALNT7 or GALNT8 or GALNT14 or GALNT11 or GALNT3.
- Brain_udpgal + Brain_Tn_antigen => Brain_h + Brain_udp + Brain_T_antigen in the Golgi apparatus. Brain_N3Tg, encoded by C1GALT1.
- Brain_T_antigen + Brain_uacgam => Brain_h + Brain_udp + Brain_core2 in the Golgi apparatus. Brain_CORE2GTg, encoded by GCNT3 or GCNT1 or GCNT4.
- Brain_uacgam + Brain_core2 => Brain_h + Brain_udp + Brain_gncore2 in the Golgi apparatus. Brain_A4GNT2g, encoded by A4GNT.
- Brain_core2 + Brain_cmpacna => Brain_h + Brain_cmp + Brain_ksii_core2_pre1 in the Golgi apparatus. Brain_S23T2g, encoded by ST3GAL4 or ST3GAL1 or ST3GAL2 or ST3GAL1.
- Brain_udpgal + Brain_ksii_core2_pre1 => Brain_h + Brain_udp + Brain_ksii_core2_pre2 in the Golgi apparatus. Brain_G14T2g, encoded by B4GALT3 or B4GALT1 or B4GALT2 or B4GALT2 or B4GALT5.
- Brain_uacgam + Brain_ksii_core2_pre2 => Brain_h + Brain_udp + Brain_ksii_core2_pre3 in the Golgi apparatus. Brain_AG13T1g, encoded by B4GAT1 or B3GNT2 or B3GNT7 or B3GNT8 or B3GNT8 or QTGAL or B3GNT3 or B3GNT2 or B3GNT4.
- Brain_udpgal + Brain_ksii_core2_pre3 => Brain_h + Brain_udp + Brain_ksii_core2_pre4 in the Golgi apparatus. Brain_G14T3g, encoded by B4GALT3 or B4GALT1 or B4GALT2 or B4GALT2 or B4GALT5.
- Brain_uacgam + Brain_ksii_core2_pre4 => Brain_h + Brain_udp + Brain_ksii_core2_pre5 in the Golgi apparatus. Brain_AG13T2g, encoded by B3GNT4 or B3GNT8 or B4GAT1 or QTGAL or B3GNT8 or B3GNT7 or B3GNT3 or B3GNT2 or B3GNT2.
- Brain_ksii_core2_pre5 + Brain_paps => Brain_h + Brain_ksii_core2_pre6 + Brain_pap in the Golgi apparatus. Brain_S6T1g, encoded by CHST5 or CHST2 or CHST5 or CHST4 or CHST6.
- Brain_udpgal + Brain_ksii_core2_pre6 => Brain_h + Brain_udp + Brain_ksii_core2_pre7 in the Golgi apparatus. Brain_G14T4g, encoded by B4GALT3 or B4GALT1 or B4GALT2 or B4GALT2 or B4GALT5.
- Brain_uacgam + Brain_ksii_core2_pre7 => Brain_h + Brain_udp + Brain_ksii_core2_pre8 in the Golgi apparatus. Brain_AG13T3g, encoded by B3GNT3 or B4GAT1 or B3GNT8 or B3GNT2 or B3GNT4 or B3GNT8 or B3GNT2 or B3GNT7 or QTGAL.
- Brain_ksii_core2_pre8 + Brain_paps => Brain_h + Brain_ksii_core2_pre9 + Brain_pap in the Golgi apparatus. Brain_S6T2g, encoded by CHST5 or CHST2 or CHST5 or CHST4 or CHST6.
- Brain_udpgal + Brain_ksii_core2_pre9 => Brain_h + Brain_udp + Brain_ksii_core2_pre10 in the Golgi apparatus. Brain_G14T5g, encoded by B4GALT5 or B4GALT1 or B4GALT2 or B4GALT2 or B4GALT3.
- Brain_ksii_core2_pre10 + Brain_paps => Brain_h + Brain_pap + Brain_ksii_core2 in the Golgi apparatus. Brain_S6T3g, encoded by CHST1 or CHST3.
- Brain_cmpacna + Brain_Tn_antigen => Brain_h + Brain_cmp + Brain_sTn_antigen in the Golgi apparatus. Brain_NS26Tg, encoded by ST6GALNAC1.
- Brain_udpgal + Brain_xser => Brain_h + Brain_udp + Brain_lxser in the Golgi apparatus. Brain_GALTg, encoded by B4GALT7.
- Brain_udpgal + Brain_lxser => Brain_h + Brain_udp + Brain_l2xser in the Golgi apparatus. Brain_GALT2g, encoded by B3GALT6.
- Brain_l2xser + Brain_udpglcur => Brain_h + Brain_udp + Brain_cs_hs_linkage in the Golgi apparatus. Brain_GLCATg, encoded by B3GAT1 or B3GAT2 or B3GAT1 or B3GAT3.
- Brain_udpacgal + Brain_cs_hs_linkage => Brain_h + Brain_udp + Brain_cs_pre in the Golgi apparatus. Brain_GALNACT1g, encoded by CSGALNACT1 or CSGALNACT2.
- 2 Brain_paps + Brain_cs_pre => 2 Brain_h + 2 Brain_pap + Brain_cs_a_b_e_pre1 in the Golgi apparatus. Brain_S4T1g, encoded by CHST14 or CHST11 or CHST13 or CHST12.
- Brain_cs_a_b_e_pre1 + Brain_udpglcur => Brain_h + Brain_udp + Brain_cs_a_b_pre2 in the Golgi apparatus. Brain_GLCAT2g, encoded by CHPF2 or (CHPF and CHSY1) or CHSY3.
- Brain_uacgam + Brain_cs_a_b_pre2 => Brain_h + Brain_udp + Brain_cs_a_b_pre3 in the Golgi apparatus. Brain_GALNACT2g, encoded by (CHPF and CHSY1) or CHSY3 or CSGALNACT2 or CSGALNACT1.
- Brain_paps + Brain_cs_a_b_pre3 => Brain_h + Brain_cspg_a + Brain_pap in the Golgi apparatus. Brain_S4T2g, encoded by CHST14 or CHST11 or CHST13 or CHST12.
- 2 Brain_paps + Brain_cs_pre => 2 Brain_h + 2 Brain_pap + Brain_cs_c_d_e_pre1 in the Golgi apparatus. Brain_S6T19g, encoded by CHST3 or CHST7.
- Brain_paps + Brain_cs_c_d_e_pre1 => Brain_h + Brain_pap + Brain_cs_d_pre2 in the Golgi apparatus. Brain_S2T1g, encoded by UST.
- Brain_udpglcur + Brain_cs_d_pre2 => Brain_h + Brain_udp + Brain_cs_d_pre3 in the Golgi apparatus. Brain_GLCAT4g, encoded by CHPF2 or (CHPF and CHSY1) or CHSY3.
- Brain_uacgam + Brain_cs_d_pre3 => Brain_h + Brain_udp + Brain_cs_d_pre4 in the Golgi apparatus. Brain_GALNACT4g, encoded by (CHPF and CHSY1) or CHSY3 or CSGALNACT2 or CSGALNACT1.
- Brain_paps + Brain_cs_d_pre4 => Brain_h + Brain_pap + Brain_cs_d_pre5 in the Golgi apparatus. Brain_S6T21g, encoded by CHST3 or CHST7.
- Brain_paps + Brain_cs_d_pre5 => Brain_h + Brain_cspg_d + Brain_pap in the Golgi apparatus. Brain_S2T2g, encoded by UST.
- Brain_uacgam + Brain_cs_hs_linkage => Brain_h + Brain_udp + Brain_hs_pre1 in the Golgi apparatus. Brain_GLCNACT1g, encoded by EXTL3 or EXTL2.
- Brain_udpglcur + Brain_hs_pre1 => Brain_h + Brain_udp + Brain_hs_pre2 in the Golgi apparatus. Brain_GLCAT6g, encoded by (EXT1 and EXT2) or (EXT1 and EXT2).
- Brain_uacgam + Brain_hs_pre2 => Brain_h + Brain_udp + Brain_hs_pre3 in the Golgi apparatus. Brain_GLCNACT2g, encoded by (EXT1 and EXT2) or EXTL3 or (EXT1 and EXT2) or EXTL1.
- Brain_udpglcur + Brain_hs_pre3 => Brain_h + Brain_udp + Brain_hs_pre4 in the Golgi apparatus. Brain_GLCAT7g, encoded by (EXT1 and EXT2) or (EXT1 and EXT2).
- Brain_uacgam + Brain_hs_pre4 => Brain_h + Brain_udp + Brain_hs_pre5 in the Golgi apparatus. Brain_GLCNACT3g, encoded by (EXT1 and EXT2) or EXTL3 or (EXT1 and EXT2) or EXTL1.
- Brain_udpglcur + Brain_hs_pre5 => Brain_h + Brain_udp + Brain_hs_pre6 in the Golgi apparatus. Brain_GLCAT8g, encoded by (EXT1 and EXT2) or (EXT1 and EXT2).
- Brain_uacgam + Brain_hs_pre6 => Brain_h + Brain_udp + Brain_hs_pre7 in the Golgi apparatus. Brain_GLCNACT4g, encoded by (EXT1 and EXT2) or EXTL3 or (EXT1 and EXT2) or EXTL1.
- Brain_udpglcur + Brain_hs_pre7 => Brain_h + Brain_udp + Brain_hs_pre8 in the Golgi apparatus. Brain_GLCAT9g, encoded by (EXT1 and EXT2) or (EXT1 and EXT2).
- Brain_uacgam + Brain_hs_pre8 => Brain_h + Brain_udp + Brain_hs_pre9 in the Golgi apparatus. Brain_GLCNACT5g, encoded by (EXT1 and EXT2) or EXTL3 or (EXT1 and EXT2) or EXTL1.
- Brain_h2o + Brain_ha => Brain_glcur + Brain_ha_deg1 in the compartment l. Brain_GLCAASE8ly, encoded by GUSB or HYAL3.
- Brain_h2o + Brain_ha_deg1 => Brain_acgam + Brain_ha_pre1 in the compartment l. Brain_NACHEX27ly, encoded by (HEXA and HEXB) or HEXA or HEXB.
- 2 Brain_h2o + Brain_ha_pre1 => Brain_acgam + Brain_glcur in the compartment l. Brain_GLCAASE9ly, encoded by GUSB.
- Brain_h2o + Brain_hs_deg3 => Brain_acgam + Brain_hs_deg4 in the compartment l. Brain_GLCNACASE1ly, encoded by NAGLU.
- Brain_h2o + Brain_hs_deg4 => Brain_hs_deg5 + Brain_idour in the compartment l. Brain_IDOAASE1ly, encoded by IDUA.
- Brain_h2o + Brain_hs_deg8 => Brain_acgam + Brain_hs_deg9 in the compartment l. Brain_GLCNACASE2ly, encoded by NAGLU.
- Brain_h2o + Brain_hs_deg9 => Brain_glcur + Brain_hs_deg10 in the compartment l. Brain_GLCAASE1ly, encoded by GUSB.
- Brain_h2o + Brain_hs_deg14 => Brain_acgam + Brain_hs_deg15 in the compartment l. Brain_GLCNACASE3ly, encoded by NAGLU.
- Brain_h2o + Brain_hs_deg15 => Brain_h + Brain_so4 + Brain_hs_deg16 in the compartment l. Brain_S2TASE1ly, encoded by IDS or IDS.
- Brain_h2o + Brain_hs_deg16 => Brain_idour + Brain_hs_deg17 in the compartment l. Brain_IDOAASE2ly, encoded by IDUA.
- Brain_h2o + Brain_hs_deg20 => Brain_acgam + Brain_hs_deg21 in the compartment l. Brain_GLCNACASE4ly, encoded by NAGLU.
- Brain_h2o + Brain_hs_deg21 => Brain_h + Brain_so4 + Brain_hs_deg22 in the compartment l. Brain_S2TASE2ly, encoded by IDS or IDS.
- Brain_h2o + Brain_hs_deg22 => Brain_idour + Brain_hs_deg23 in the compartment l. Brain_IDOAASE3ly, encoded by IDUA.
- Brain_h2o + Brain_hspg => Brain_Ser_Gly_Ala_X_Gly + Brain_hs in the compartment l. Brain_HSPASEly, no gene assigned.
- Brain_h2o + Brain_coa => Brain_pi + Brain_dpcoa in the compartment l. Brain_LAPCOAl, encoded by ACP2 or ACP3 or ACP6 or ACP5.
- Brain_gthrd + Brain_leuktrA4 => Brain_leuktrC4 in the endoplasmic reticulum. Brain_LTC4Sr, encoded by LTC4S or MGST3 or LTC4S or MGST2.